Glycosphingolipid biosynthesis - ganglio series in Odoribacter splanchnicus (strain ATCC 29572 / DSM 20712 / JCM 15291 / NCTC 10825 / 1651/6)
Subsystem of Path2Models BMID000000141734, a genome-scale metabolic model of Odoribacter splanchnicus (strain ATCC 29572 / DSM 20712 / JCM 15291 / NCTC 10825 / 1651/6). It holds 2 reactions and 4 genes.
The model assigns no subsystems; reactions are grouped by the KEGG pathway of their KEGG reaction, so a group may be only a fragment of its pathway. Arrows are two-way because the pipeline did not curate directions.

1. (N-Acetylneuraminyl)-galactosylglucosylceramide N-acetylgalactosaminyltransferase (MNXR56880_i), EC 2.4.1.165, 2.4.1.92
   H(+) + UDP + beta-D-GalNAc-(1->4)-[alpha-Neu5Ac-(2->3)]-beta-D-Gal-(1->4)-beta-D-Glc-(1<->1')-Cer <=> UDP-N-acetyl-alpha-D-galactosamine + alpha-N-acetylneuraminyl-(2->3)-alpha-D-galactosyl-(1->4)-beta-D-glucosyl-(1<->1)-ceramide  (intracellular)
   Genes: Odosp_0251 or Odosp_0352 or Odosp_2446 or Odosp_2447
   KEGG R04584, R04615

2. N-Acetyl-D-galactosaminyl-(N-acetylneuraminyl)-D-galactosyl-D- glucosylceramide N-acetylhexosaminohydrolase (MNXR59672_i), EC 3.2.1.52
   H2O + beta-D-GalNAc-(1->4)-[alpha-Neu5Ac-(2->3)]-beta-D-Gal-(1->4)-beta-D-Glc-(1<->1')-Cer <=> N-acetyl-D-galactosamine + alpha-N-acetylneuraminyl-(2->3)-alpha-D-galactosyl-(1->4)-beta-D-glucosyl-(1<->1)-ceramide  (intracellular)
   Genes: Odosp_0251 or Odosp_0352 or Odosp_2446 or Odosp_2447
   KEGG R04586, R06004

Genes: Odosp_0251, Odosp_0352, Odosp_2446, Odosp_2447